One subsystem of 1886.0 (lanl/friendlyNets), a genome-scale metabolic model of Streptomyces albidoflavus: 6 reactions and 9 genes.
The model file names no subsystems; reactions are grouped by the subsystem or pathway that their identifiers have in BiGG, VMH, KEGG or MetaCyc, so a group may be only a fragment of its pathway.

reaction | equation | compartment | EC | gene rule | PMID
ATP:D-fructose-1-phosphate 6-phosphotransferase | ATP + D-fructose-1-phosphate -> ADP + H+ + D-fructose-1,6-bisphosphate | cytosol | 2.7.1.56 | QXQ26400.1 and QXQ28536.1 | -
D-Fructose 1-phosphate D-glyceraldehyde-3-phosphate-lyase | D-fructose-1-phosphate <-> D-Glyceraldehyde + Glycerone-phosphate | cytosol | 4.1.2.13 | QXQ25689.1 | -
D-Glucitol:NAD+ 2-oxidoreductase | Sorbitol + NAD <-> NADH + H+ + D-Fructose | cytosol | 1.1.1.124, 1.1.1.138, 1.1.1.14 | QXQ27710.1 | -
D-Mannose 6-phosphate 1,6-phosphomutase | D-mannose-6-phosphate <-> D-Mannose1-phosphate | cytosol | 5.4.2.8 | QXQ23624.1 or QXQ26846.1 or QXQ24962.1 | -
GDP:D-mannose-1-phosphate guanylyltransferase | D-Mannose1-phosphate + GDP -> Phosphate + GDP-mannose | cytosol | 2.7.7.22 | QXQ24537.1 | -
GDP-mannose 4,6-hydro-lyase (GDP-4-dehydro-6-deoxy-D-mannose-forming) | GDP-mannose -> H2O + GDP-4-dehydro-D-rhamnose | cytosol | 4.2.1.47 | QXQ23275.1 | -

Genes: QXQ23275.1, QXQ26400.1, QXQ28536.1, QXQ25689.1, QXQ24537.1, QXQ27710.1, QXQ23624.1, QXQ26846.1, QXQ24962.1

Subsystem: Fructose and mannose metabolism